Aliivibrio_sp_A11_bc57_testmultiplegenomes (TheMEMOLab/SalmonMicrobialGenomeAtlas_SMGA): Streptomycin biosynthesis
Organism: an organism or community that the file does not name
5 reactions and 3 genes.
The model file names no subsystems; reactions are grouped by the subsystem or pathway that their identifiers have in BiGG, VMH, KEGG or MetaCyc, so a group may be only a fragment of its pathway.

reaction | equation | compartment | EC | gene rule | PMID
R_rxn00883: 1D myo Inositol 3 phosphate phosphohydrolase | H2O + 1D-myo-Inositol 3-phosphate → Phosphate + Myo-Inositol | cytosol | 3.1.3.25 | Aliivibrio_sp._A11_bc57__testmultiplegenomes.RAST.CDS.1644 | -
R_rxn01675: dTTP alpha D glucose 1 phosphate thymidylyltransferase | D-Glucose 1-phosphate + DTTP → Diphosphate + DTDPglucose | cytosol | 2.7.7.24 | Aliivibrio_sp._A11_bc57__testmultiplegenomes.RAST.CDS.2109 | -
R_rxn01997: dTDPglucose 4 6 hydro lyase | DTDPglucose → H2O + DTDP-4-dehydro-6-deoxy-D-glucose | cytosol | 4.2.1.46 | Aliivibrio_sp._A11_bc57__testmultiplegenomes.RAST.CDS.2110 | -
R_rxn02000: dTDP 4 dehydro 6 deoxy D glucose 3 5 epimerase | DTDP-4-dehydro-6-deoxy-D-glucose → DTDP-4-dehydro-6-deoxy-L-mannose | cytosol | 5.1.3.13 | unknown gene | -
R_rxn02003: dTDP 6 deoxy L mannose NADP plus 4 oxidoreductase | H+ + NADPH + DTDP-4-dehydro-6-deoxy-L-mannose → NADP+ + DTDP-L-rhamnose | cytosol | 1.1.1.133 | unknown gene | -

Genes: Aliivibrio_sp._A11_bc57__testmultiplegenomes.RAST.CDS.1644, Aliivibrio_sp._A11_bc57__testmultiplegenomes.RAST.CDS.2109, Aliivibrio_sp._A11_bc57__testmultiplegenomes.RAST.CDS.2110